Cobalamin transport and metabolism - Nocardioides sp. JQ2195
KEGG pathway noca04980
Organism: Nocardioides sp. JQ2195 (Prokaryotes > Bacteria > Actinomycetota > Nocardioides)
Projected from a reference pathway through KEGG orthologs, so not all of it need apply to this organism.
Only part of this genome's gene assignments is listed here.
Class: Organismal Systems > Digestive system

Interactions and regulation (reference wiring, genes placed by orthology)
ncot_13025 [MMAB] activates Cob(II)alamin by binding.
Cobamide coenzyme activates scpA/ncot_04130 [MUT].
Cobamide coenzyme binds meaB.
meaB binds scpA/ncot_04130 [MUT].

Genes
ncot_00320: 5-methyltetrahydrofolate--homocysteine methyltransferase [K00548; EC 2.1.1.13]
metH (ncot_08900): 5-methyltetrahydrofolate--homocysteine methyltransferase [K00548; EC 2.1.1.13]
ncot_13025: cob(I)alamin adenosyltransferase [K00798; EC 2.5.1.17]
ncot_04130: methylmalonyl-CoA mutase [K01847; EC 5.4.99.2]
scpA (ncot_04135): methylmalonyl-CoA mutase [K01847; EC 5.4.99.2]
meaB (ncot_04140): GTPase [K07588; EC 3.6.5.-]
meaB (ncot_12920): GTPase [K07588; EC 3.6.5.-]
